AGORA2 Porphyromonadaceae nov ERR2221378: Pyrimidine synthesis
Organism: Porphyromonadaceae nov ERR2221378
23 reactions and 17 genes.
Reactions are grouped by the subsystem they have in other AGORA2 strains.

1. Carbamoyl-Phosphate Synthase (Glutamine-Hydrolysing), EC 6.3.5.5
   2 ATP + L-glutamine + Water + Bicarbonate → 2 ADP + Carbamoyl phosphate + L-glutamate + 2 proton + hydrogenphosphate  (cytoplasm)
   Genes: ERR2221378.contigs.RAST.CDS.2842 and ERR2221378.contigs.RAST.CDS.2841
   Rhea 18636; KEGG R00575; MetaNetX MNXR96485

2. aspartate carbamoyltransferase, EC 2.1.3.2
   L-aspartate + Carbamoyl phosphate → N-Carbamoyl-L-aspartate + proton + hydrogenphosphate  (cytoplasm)
   Genes: ERR2221378.contigs.RAST.CDS.1108 or ERR2221378.contigs.RAST.CDS.1109
   Rhea 20016; KEGG R01397; MetaNetX MNXR96080

3. Dihydroorotase, EC 3.5.2.3
   (S)-dihydroorotate + Water ⇌ N-Carbamoyl-L-aspartate + proton  (cytoplasm)
   Genes: ERR2221378.contigs.RAST.CDS.91
   Rhea 24299; KEGG R01993; MetaNetX MNXR97428

4. CTP Synthase (Glutamine), EC 6.3.4.2
   ATP + L-glutamine + Water + UTP → ADP + CTP + L-glutamate + 2 proton + hydrogenphosphate  (cytoplasm)
   Genes: ERR2221378.contigs.RAST.CDS.2355
   Rhea 26429; KEGG R00573; MetaNetX MNXR96945

5. dihydoorotic acid dehydrogenase (quinone8), EC 1.3.5.2
   (S)-dihydroorotate + Ubiquinone-8 → Orotate + Ubiquinol-8  (cytoplasm)
   Genes: ERR2221378.contigs.RAST.CDS.837 and ERR2221378.contigs.RAST.CDS.836
   MetaNetX MNXR68704

6. Orotidine-5-phosphate pyrophosphate phosphoribosyltransferase, EC 2.4.2.10
   Orotate + 5-Phospho-alpha-D-ribose 1-diphosphate → Orotidine 5-phosphate + Diphosphate  (cytoplasm)
   Genes: ERR2221378.contigs.RAST.CDS.197
   MetaNetX MNXR69599

7. Orotidine-5-Phosphate Decarboxylase, EC 4.1.1.23
   proton + Orotidine 5-phosphate → Carbon dioxide + UMP  (cytoplasm)
   Genes: ERR2221378.contigs.RAST.CDS.118
   Rhea 11599; KEGG R00965; MetaNetX MNXR102190

8. dihydroorotic acid (menaquinone-8), EC 1.3.5.2
   (S)-dihydroorotate + Menaquinone 8 → Menaquinol 8 + Orotate  (cytoplasm)
   Genes: ERR2221378.contigs.RAST.CDS.836 and ERR2221378.contigs.RAST.CDS.837
   MetaNetX MNXR26702

9. Uridine Kinase (ATP:Uridine), EC 2.7.1.213, 2.7.1.48
   ATP + Uridine → ADP + proton + UMP  (cytoplasm)
   Genes: ERR2221378.contigs.RAST.CDS.979 or ERR2221378.contigs.RAST.CDS.2159
   KEGG R00964; MetaNetX MNXR105162

10. cytidine kinase (dCTP:Cytidine), EC 2.7.1.48
   Cytidine + dCTP → CMP + dCDP + proton  (cytoplasm)
   Genes: ERR2221378.contigs.RAST.CDS.979
   MetaNetX MNXR73903

11. cytidine kinase (dUTP:Cytidine), EC 2.7.1.48
   Cytidine + dUTP → CMP + dUDP + proton  (cytoplasm)
   Genes: ERR2221378.contigs.RAST.CDS.979
   MetaNetX MNXR73904

12. cytidine kinase (dATP:Cytidine), EC 2.7.1.48
   Cytidine + dATP → CMP + dADP + proton  (cytoplasm)
   Genes: ERR2221378.contigs.RAST.CDS.979
   MetaNetX MNXR59265

13. cytidine kinase (dGTP:Cytidine), EC 2.7.1.48
   Cytidine + dGTP → CMP + dGDP + proton  (cytoplasm)
   Genes: ERR2221378.contigs.RAST.CDS.979
   MetaNetX MNXR73843

14. cytidine kinase (dTTP:Cytidine), EC 2.7.1.48
   Cytidine + dTTP → CMP + dTDP + proton  (cytoplasm)
   Genes: ERR2221378.contigs.RAST.CDS.979
   MetaNetX MNXR73844

15. uridine kinase (GTP:Uridine), EC 2.7.1.48
   GTP + Uridine → GDP + proton + UMP  (cytoplasm)
   Genes: ERR2221378.contigs.RAST.CDS.979 or ERR2221378.contigs.RAST.CDS.2159
   KEGG R00968; MetaNetX MNXR105163

16. uridine kinase (ITP:Uridine), EC 2.7.1.48
   ITP(3-) + Uridine → proton + IDP(3-) + UMP  (cytoplasm)
   Genes: ERR2221378.contigs.RAST.CDS.979 or ERR2221378.contigs.RAST.CDS.2159
   KEGG R00970; MetaNetX MNXR105164

17. uridine kinase (UTP:Uridine), EC 2.7.1.48
   Uridine + UTP → proton + UDP + UMP  (cytoplasm)
   Genes: ERR2221378.contigs.RAST.CDS.979
   MetaNetX MNXR73712

18. uridine kinase (dCTP:Uridine), EC 2.7.1.48
   dCTP + Uridine → dCDP + proton + UMP  (cytoplasm)
   Genes: ERR2221378.contigs.RAST.CDS.979
   MetaNetX MNXR73895

19. uridine kinase (dUTP:Uridine), EC 2.7.1.48
   dUTP + Uridine → dUDP + proton + UMP  (cytoplasm)
   Genes: ERR2221378.contigs.RAST.CDS.979
   MetaNetX MNXR73896

20. uridine kinase (dATP:Uridine), EC 2.7.1.48
   dATP + Uridine → dADP + proton + UMP  (cytoplasm)
   Genes: ERR2221378.contigs.RAST.CDS.979
   MetaNetX MNXR59266

21. uridine kinase (dGTP:Uridine), EC 2.7.1.48
   dGTP + Uridine → dGDP + proton + UMP  (cytoplasm)
   Genes: ERR2221378.contigs.RAST.CDS.979
   MetaNetX MNXR73814

22. uridine kinase (dTTP:Uridine), EC 2.7.1.48
   dTTP + Uridine → dTDP + proton + UMP  (cytoplasm)
   Genes: ERR2221378.contigs.RAST.CDS.979
   MetaNetX MNXR73845

23. yUMP synthetase, EC 4.2.1.70
   alpha-D-Ribose 5-phosphate + uracil ⇌ Water + Pseudouridine 5-phosphate  (cytoplasm)
   Genes: (ERR2221378.contigs.RAST.CDS.1750 and ERR2221378.contigs.RAST.CDS.567) or (ERR2221378.contigs.RAST.CDS.991 and unknown genes and ERR2221378.contigs.RAST.CDS.2112 and ERR2221378.contigs.RAST.CDS.1390)
   MetaNetX MNXR70083